Glycerophospholipid metabolism in Burkholderia pseudomallei (strain K96243)
Subsystem of Path2Models BMID000000140700, a genome-scale metabolic model of Burkholderia pseudomallei (strain K96243). It holds 25 reactions and 41 genes.
The model assigns no subsystems; reactions are grouped by the KEGG pathway of their KEGG reaction, so a group may be only a fragment of its pathway. Arrows are two-way because the pipeline did not curate directions.

reaction | equation | compartment | EC | gene rule | PMID
MNXR58187_i: CDP-diacylglycerol:L-serine 3-phosphatidyltransferase | H(+) + CMP + 3-sn-phosphatidyl-L-serine ⇌ a CDP-diacylglycerol + L-serine | intracellular | 2.7.8.8 | BPSL1200 or MetaCyc_GJNI_1219_MONOMER | -
MNXR5890_i: CTP:phosphatidate cytidyltransferase | H(+) + diphosphate(3-) + a CDP-diacylglycerol ⇌ H(+) + a 1,2-diacylglycerol-3-phosphate + CTP(3-) | intracellular | 2.7.7.41 | BPSL2154 | -
MNXR7806_i: acyl-CoA:1-acyl-sn-glycerol-3-phosphate 2-O-acyltransferase | a 1,2-diacylglycerol-3-phosphate + CoA ⇌ 1-acyl-sn-glycerol 3-phosphate + acyl-CoA | intracellular | 2.3.1.51 | BPSL0665 or BPSL2688 or MetaCyc_GJNI_2761_MONOMER | -
MNXR6027_i: acyl-CoA:sn-glycerol-3-phosphate 1-O-acyltransferase | CoA + 1-acyl-sn-glycerol 3-phosphate ⇌ acyl-CoA + sn-glycerol 3-phosphate(2-) | intracellular | 2.3.1.15 | BPSL0866 or BPSL2443 or MetaCyc_GJNI_880_MONOMER or MetaCyc_GJNI_2502_MONOMER | -
MNXR59313_i: Phosphatidylglycerol cholinephosphohydrolase | H2O + sn-glycerol 3-phosphate(2-) ⇌ H(+) + 1,2-diacyl-sn-glycerol + sn-glycerol 3-phosphate(2-) | intracellular | 3.1.4.3 | BPSL0338 or BPSL1876 or BPSL2018 or BPSL2403 or BPSS0067 or BPSS1312 | -
MNXR1417_i: ATP:1,2-diacylglycerol 3-phosphotransferase | H(+) + a 1,2-diacylglycerol-3-phosphate + ADP ⇌ ATP + 1,2-diacyl-sn-glycerol | intracellular | 2.7.1.107 | BPSL1189 | -
MNXR26277_i: Phosphatidylcholine cholinephosphohydrolase | H(+) + choline phosphate + 1,2-diacyl-sn-glycerol ⇌ a 1,2-diacyl-sn-glycero-3-phosphocholine + H2O | intracellular | 3.1.4.3 | BPSL0338 or BPSL1876 or BPSL2018 or BPSL2403 or BPSS0067 or BPSS1312 or MetaCyc_GJNI_3598_MONOMER or MetaCyc_GJNI_346_MONOMER or MetaCyc_GJNI_2459_MONOMER | -
MNXR56256_i: Phosphatidylcholine 1-acylhydrolase | H(+) + 2-acylglycerophosphocholine + fatty acid anion ⇌ H(+) + a 1,2-diacyl-sn-glycero-3-phosphocholine + H2O | intracellular | 3.1.1.32 | - | -
MNXR59236_i: Phosphatidylcholine 2-acylhydrolase | H(+) + fatty acid anion + 1-acylglycerophosphocholine ⇌ H(+) + a 1,2-diacyl-sn-glycero-3-phosphocholine + H2O | intracellular | 3.1.1.4 | - | -
MNXR25497_i: Phosphatidylcholine phosphatidohydrolase | H(+) + a 1,2-diacylglycerol-3-phosphate + choline ⇌ a 1,2-diacyl-sn-glycero-3-phosphocholine + H2O | intracellular | 3.1.4.4 | - | -
MNXR56065_i: Phosphatidylethanolamine ethanolaminephosphohydrolase | H2O + sn-glycero-3-phosphoethanolamine zwitterion ⇌ phosphoethanolamine + 1,2-diacyl-sn-glycerol | intracellular | 3.1.4.3 | BPSL0338 or BPSL1876 or BPSL2018 or BPSL2403 or BPSS0067 or BPSS1312 | -
MNXR4097_i: 1,2-diacyl-sn-glycerol 3-phosphate phosphohydrolase | 1,2-diacyl-sn-glycerol + phosphate ⇌ a 1,2-diacylglycerol-3-phosphate + H2O | intracellular | 3.1.3.4, 3.1.3.81 | BPSL1189 | -
MNXR61271_i: CTP:1,2-diacyl-sn-glycerol 3-phosphotransferase | H(+) + a 1,2-diacylglycerol-3-phosphate + CDP ⇌ 1,2-diacyl-sn-glycerol + CTP(3-) | intracellular | 2.7.1.174 | BPSL1189 | -
MNXR2803_i: sn-Glycero-3-phosphoethanolamine glycerophosphohydrolase | H2O + sn-glycero-3-phosphoethanolamine zwitterion ⇌ H(+) + ethanolamine + sn-glycerol 3-phosphate(2-) | intracellular | 3.1.4.2, 3.1.4.46 | BPSL2712 or BPSL3066 or BPSL3162 | -
MNXR1921_i: ethanolamine ammonia-lyase (acetaldehyde-forming) | NH4(+) + acetaldehyde ⇌ ethanolamine | intracellular | 4.3.1.7 | BPSL3371 or BPSL3372 or MetaCyc_GJNI_3471_MONOMER or MetaCyc_GJNI_3472_MONOMER | -
MNXR57369_i: L-1-phosphatidylethanolamine:L-serine phosphatidyltransferase | ethanolamine + 3-sn-phosphatidyl-L-serine ⇌ sn-glycero-3-phosphoethanolamine zwitterion + L-serine | intracellular | 2.7.8.29 | BPSL1199 or BPSS2261 | -
MNXR56304_i: Phsophatidyl-L-serine carboxy-lyase | H(+) + 3-sn-phosphatidyl-L-serine ⇌ CO(2) + sn-glycero-3-phosphoethanolamine zwitterion | intracellular | 4.1.1.65 | BPSL1199 or BPSS2261 or MetaCyc_GJNI_5846_MONOMER or MetaCyc_GJNI_1218_MONOMER | -
MNXR2438_i: sn-Glycerol-3-phosphate:NAD+ 2-oxidoreductase | H(+) + NADH(2-) + glycerone phosphate ⇌ sn-glycerol 3-phosphate(2-) + NAD(+) | intracellular | 1.1.1.261, 1.1.1.8, 1.1.1.94 | BPSL0447 | -
MNXR2439_i: sn-Glycerol-3-phosphate:NADP+ 2-oxidoreductase | H(+) + NADPH + glycerone phosphate ⇌ NADP(+) + sn-glycerol 3-phosphate(2-) | intracellular | 1.1.1.261, 1.1.1.94 | BPSL0447 or MetaCyc_GJNI_454_MONOMER | -
MNXR55514_i: sn-Glycerol-3-phosphate:(acceptor) 2-oxidoreductase | H(+) + sn-glycerol 3-phosphate(2-) + FAD ⇌ H(+) + FADH2 + glycerone phosphate | intracellular | 1.1.5.3, 1.1.99.5 | BPSL0688 | -
MNXR56093_i: Phosphatidylglycerophosphate phosphohydrolase | H2O + 3-(3-sn-phosphatidyl)-sn-glycerol 1-phosphate ⇌ sn-glycerol 3-phosphate(2-) + phosphate | intracellular | 3.1.3.27 | BPSL2961 or MetaCyc_GJNI_3038_MONOMER | -
MNXR2802_i: sn-Glycero-3-phosphocholine glycerophosphohydrolase | H2O + L-alpha-glycerophosphocholine ⇌ H(+) + sn-glycerol 3-phosphate(2-) + choline | intracellular | 3.1.4.2, 3.1.4.46 | BPSL2712 or BPSL3066 or BPSL3162 | -
MNXR1099_i: CDP-diacylglycerol:sn-glycerol-3-phosphate 3-phosphatidyltransferase | H(+) + CMP + 3-(3-sn-phosphatidyl)-sn-glycerol 1-phosphate ⇌ a CDP-diacylglycerol + sn-glycerol 3-phosphate(2-) | intracellular | 2.7.8.5 | BPSL2419 or MetaCyc_GJNI_2478_MONOMER | -
MNXR59314_i: CDP-diacylglycerol:phosphatidylglycerol 3-phosphatidyltransferase | H(+) + CMP + a cardiolipin ⇌ a CDP-diacylglycerol + sn-glycerol 3-phosphate(2-) | intracellular | 2.7.8.-, 2.7.8.5 | BPSL0646 or BPSL2174 or MetaCyc_GJNI_2220_MONOMER | -
MNXR56282_i: R07390 | alditol + a cardiolipin ⇌ 2 sn-glycerol 3-phosphate(2-) | intracellular | 2.7.8.- | BPSL0646 or BPSL2174 or MetaCyc_GJNI_2220_MONOMER | -